Shigella_3 (cgj-tang/MAMBO_MCMC_run): Butanoate metabolism
Organism: Shigella sonnei Ss046
3 reactions and 5 genes.
The model file names no subsystems; reactions are grouped by the subsystem or pathway that their identifiers have in BiGG, VMH, KEGG or MetaCyc, so a group may be only a fragment of its pathway.

- Acetate + Butyryl-CoA ⇌ Acetyl-CoA + Butyrate in the cytosol_0. Butanoyl-CoA:acetate CoA-transferase (EC 2.8.3.8), encoded by ((fig|300269.12.peg.1747) or (fig|300269.12.peg.2740)) and ((fig|300269.12.peg.2741) or (fig|300269.12.peg.1747)).
- ACTN ⇌ (S)-Acetoin in the cytosol_0. Acetoin racemase (EC 5.1.2.4), encoded by fig|300269.12.peg.4157.
- ATP + CoA + Acetoacetate → PPi + AMP + H+ + Acetoacetyl-CoA in the cytosol_0. Acetoacetate:CoA ligase (AMP-forming) (EC 6.2.1.16), encoded by unknown gene and (fig|300269.12.peg.1615).

Genes: fig|300269.12.peg.1747, fig|300269.12.peg.2740, fig|300269.12.peg.2741, fig|300269.12.peg.4157, fig|300269.12.peg.1615